One subsystem of EMBL GEMs Providencia alcalifaciens Dmel2, a genome-scale metabolic model of Providencia alcalifaciens Dmel2: 4 reactions and 3 genes.
The model file names no subsystems; reactions are grouped by the subsystem or pathway that their identifiers have in BiGG, VMH, KEGG or MetaCyc, so a group may be only a fragment of its pathway.

1. FMNH2 dependent monooxygenase
   Reduced FMN + O2 + Taurine => Aminoacetaldehyde + FMN + H+ + H2O + Sulfite  (cytosol)

2. Aminoacetaldehyde oxidation
   Aminoacetaldehyde + H2O + Nicotinamide adenine dinucleotide => Glycine + 2 H+ + Nicotinamide adenine dinucleotide - reduced  (cytosol)
   Genes: CO695_RS00120 [WP_006662345_1]

3. Sulfite reductase (NADPH2), EC 1.8.1.2
   5 H+ + 3 Nicotinamide adenine dinucleotide phosphate - reduced + Sulfite => 3 H2O + Hydrogen sulfide + 3 Nicotinamide adenine dinucleotide phosphate  (cytosol)
   Genes: cysI [WP_006659388_1] and WP_006661014.1

4. Thiosulfate Reductase, EC 2.8.1.3
   2 Reduced glutathione + Thiosulfate <=> Oxidized glutathione + Hydrogen sulfide + Sulfite  (cytosol)

Genes: CO695_RS00120, cysI, WP_006661014.1

Subsystem: Sulfur metabolism